Valine, leucine, and isoleucine metabolism in Pantoea dispersa
Subsystem of Pantoea.dispersa_9_model (LanCong07/maize), a genome-scale metabolic model of Pantoea dispersa. It holds 16 reactions and 5 genes.
The model file names no subsystems; reactions are grouped by the subsystem or pathway that their identifiers have in BiGG, VMH, KEGG or MetaCyc, so a group may be only a fragment of its pathway.

1. Dihydroxy-acid dehydratase (2,3-dihydroxy-3-methylbutanoate) (DHAD1), EC 4.2.1.9
   (R)-2,3-Dihydroxy-3-methylbutanoate => 3-Methyl-2-oxobutanoate + H2O  (cytosol)
   Genes: bin2_fa_48

2. 2-isopropylmalate synthase (IPPS), EC 2.3.3.13
   3-Methyl-2-oxobutanoate + Acetyl-CoA + H2O => 3-Carboxy-3-hydroxy-4-methylpentanoate + Coenzyme A + H+  (cytosol)
   Genes: bin2_fa_14

3. 2-isopropylmalate hydratase (IPPMIb), EC 4.2.1.33
   2-Isopropylmaleate + H2O <=> 3-Carboxy-3-hydroxy-4-methylpentanoate  (cytosol)
   Genes: bin2_fa_19

4. Valine transaminase (VALTA), EC 2.6.1.42, 2.6.1.6
   2-Oxoglutarate + L-Valine <=> 3-Methyl-2-oxobutanoate + L-Glutamate  (cytosol)

5. Valine-pyruvate aminotransferase (VPAMTr), EC 2.6.1.66
   3-Methyl-2-oxobutanoate + L-Alanine <=> Pyruvate + L-Valine  (cytosol)
   Genes: bin2_fa_81

6. 2-aceto-2-hydroxybutanoate synthase (ACHBS), EC 2.2.1.6
   2-Oxobutanoate + H+ + Pyruvate => (S)-2-Aceto-2-hydroxybutanoate + CO2  (cytosol)
   Genes: bin2_fa_49

7. Ketol-acid reductoisomerase (2-Acetolactate) (KARA2), EC 1.1.1.86
   (S)-2-Aceto-2-hydroxybutanoate + H+ + Nicotinamide adenine dinucleotide phosphate - reduced <=> (R)-2,3-Dihydroxy-3-methylpentanoate + Nicotinamide adenine dinucleotide phosphate  (cytosol)

8. Dihydroxy-acid dehydratase (2,3-dihydroxy-3-methylpentanoate) (DHAD2), EC 4.2.1.9
   (R)-2,3-Dihydroxy-3-methylpentanoate => (S)-3-Methyl-2-oxopentanoate + H2O  (cytosol)
   Genes: bin2_fa_48

9. Valine dehydrogenase (ILEDHr_1)
   H2O + L-Isoleucine + Nicotinamide adenine dinucleotide <=> (S)-3-Methyl-2-oxopentanoate + H+ + Nicotinamide adenine dinucleotide - reduced + Ammonium  (cytosol)

10. Acetolactate synthase (ACLS), EC 2.2.1.6
   H+ + 2 Pyruvate => (S)-2-Acetolactate + CO2  (cytosol)
   Genes: bin2_fa_49

11. Ketol-acid reductoisomerase (2,3-dihydroxy-3-methylbutanoate) (KARA1), EC 1.1.1.383, 1.1.1.86
   (R)-2,3-Dihydroxy-3-methylbutanoate + Nicotinamide adenine dinucleotide phosphate <=> (S)-2-Acetolactate + H+ + Nicotinamide adenine dinucleotide phosphate - reduced  (cytosol)

12. 3-isopropylmalate dehydrogenase (IPMD), EC 1.1.1.85
   3-Carboxy-2-hydroxy-4-methylpentanoate + Nicotinamide adenine dinucleotide => 3-Carboxy-4-methyl-2-oxopentanoate + H+ + Nicotinamide adenine dinucleotide - reduced  (cytosol)

13. 2-Oxo-4-methyl-3-carboxypentanoate decarboxylation (OMCDC), EC 1.1.1.85
   3-Carboxy-4-methyl-2-oxopentanoate + H+ => 4-Methyl-2-oxopentanoate + CO2  (cytosol)
   Genes: none (spontaneous)

14. L leucine dehydrogenase (LLEUDr), EC 1.4.1.9
   H2O + L-Leucine + Nicotinamide adenine dinucleotide <=> 4-Methyl-2-oxopentanoate + H+ + Nicotinamide adenine dinucleotide - reduced + Ammonium  (cytosol)

15. 3-isopropylmalate dehydratase (IPPMIa), EC 4.2.1.33
   3-Carboxy-2-hydroxy-4-methylpentanoate <=> 2-Isopropylmaleate + H2O  (cytosol)
   Genes: bin2_fa_19

16. Isoleucine biosynthesi step i (ilvg)
   2-Oxobutanoate + Hydroxy ethyl Thiamin diphosphate => (S)-2-Aceto-2-hydroxybutanoate + Thiamine diphosphate  (cytosol)
   Genes: bin2_fa_49